One subsystem of Path2Models BMID000000141625, a genome-scale metabolic model of Streptococcus suis (strain 05ZYH33): 1 reaction and 2 genes.
The model assigns no subsystems; reactions are grouped by the KEGG pathway of their KEGG reaction, so a group may be only a fragment of its pathway. Arrows are two-way because the pipeline did not curate directions.

- 2-oxoglutarate + L-tyrosine zwitterion ⇌ 3-(4-hydroxyphenyl)pyruvate + L-glutamate in the intracellular. L-tyrosine:2-oxoglutarate aminotransferase (EC 2.6.1.1, 2.6.1.5, 2.6.1.57, 2.6.1.9), encoded by SSU05_0821 or MetaCyc_GHI8_88_MONOMER. KEGG R00734.

Subsystem: Ubiquinone and other terpenoid-quinone biosynthesis